One subsystem of Lactobacillus manihotivorans DSM 13343 = JCM 12514 (Tjmoutinho/Lactobacillus), a genome-scale metabolic model of Lacticaseibacillus manihotivorans DSM 13343 = JCM 12514: 3 reactions and 18 genes.
The model file names no subsystems; reactions are grouped by the subsystem or pathway that their identifiers have in BiGG, VMH, KEGG or MetaCyc, so a group may be only a fragment of its pathway.

- ATP + Glycerol <=> ADP + H+ + Glycerol-3-phosphate in the cytosol. ATP:glycerol 3-phosphotransferase (EC 2.7.1.30), encoded by 1423769_._3_._peg_._2068 or 1423769_._3_._peg_._2069 or 1423769_._3_._peg_._2070 or 1423769_._3_._peg_._3736 or 1423769_._3_._peg_._3737.
- NAD + Glycerol <=> NADH + H+ + D-Glyceraldehyde in the cytosol. Glycerol:NAD+ oxidoreductase (EC 1.1.1.-, 1.1.1.1, 1.1.1.21), encoded by 1423769_._3_._peg_._1936 or 1423769_._3_._peg_._3743 or 1423769_._3_._peg_._4520 or 1423769_._3_._peg_._4521 or 1423769_._3_._peg_._4522 or 1423769_._3_._peg_._613 or 1423769_._3_._peg_._614 or 1423769_._3_._peg_._885 or 1423769_._3_._peg_._886 or 1423769_._3_._peg_._887.
- NAD + 1,3-Propanediol <=> NADH + H+ + 3-Hydroxypropanal in the cytosol. propane-1,3-diol:NAD+ 1-oxidoreductase (EC 1.1.1.202), encoded by (1423769_._3_._peg_._3905 or 1423769_._3_._peg_._3906 or 1423769_._3_._peg_._3907) or (1423769_._3_._peg_._3905 or 1423769_._3_._peg_._3906 or 1423769_._3_._peg_._3907).

Genes: 1423769_._3_._peg_._2068, 1423769_._3_._peg_._2069, 1423769_._3_._peg_._2070, 1423769_._3_._peg_._3736, 1423769_._3_._peg_._3737, 1423769_._3_._peg_._1936, 1423769_._3_._peg_._3743, 1423769_._3_._peg_._4520, 1423769_._3_._peg_._4521, 1423769_._3_._peg_._4522, 1423769_._3_._peg_._613, 1423769_._3_._peg_._614, 1423769_._3_._peg_._885, 1423769_._3_._peg_._886, 1423769_._3_._peg_._887, 1423769_._3_._peg_._3905, 1423769_._3_._peg_._3906, 1423769_._3_._peg_._3907

Subsystem: Glycerolipid metabolism